One subsystem of KBase model GCF_000011065.1, a genome-scale metabolic model of Bacteroides thetaiotaomicron VPI-5482: 9 reactions and 5 genes.
The model file names no subsystems; reactions are grouped by the subsystem or pathway that their identifiers have in BiGG, VMH, KEGG or MetaCyc, so a group may be only a fragment of its pathway.

1. D-ribulose 5-phosphate formate-lyase (L-3,4-dihydroxybutan-2-one 4-phosphate-forming), EC 4.1.99.12
   D-Ribulose5-phosphate → Formate + H+ + 3-4-dihydroxy-2-butanone4-phosphate  (cytosol)
   Genes: BT_2416

2. 5-amino-6-(D-ribitylamino)uracil butanedionetransferase, EC 2.5.1.78
   4--1-D-Ribitylamino-5-aminouracil + 3-4-dihydroxy-2-butanone4-phosphate ⇌ 2 H2O + Phosphate + H+ + 6-7-Dimethyl-8--1-D-ribityllumazine  (cytosol)
   Genes: BT_4253

3. 6,7-Dimethyl-8-(1-D-ribityl)lumazine:6,7-dimethyl-8-(1-D-ribityl)lumazine 2,3-butanediyltransferase, EC 2.5.1.9
   H+ + 2 6-7-Dimethyl-8--1-D-ribityllumazine → Riboflavin + 4--1-D-Ribitylamino-5-aminouracil  (cytosol)
   Genes: BT_1317

4. ATP:riboflavin 5'-phosphotransferase, EC 2.7.1.26
   ATP + Riboflavin ⇌ ADP + FMN + H+  (cytosol)
   Genes: BT_2543

5. ATP:FMN adenylyltransferase, EC 2.7.7.2
   ATP + FMN → PPi + FAD  (cytosol)
   Genes: BT_2543

6. GTP 7,8-8,9-dihydrolase (diphosphate-forming), EC 3.5.4.25
   3 H2O + GTP → PPi + Formate + 3 H+ + 2,5-Diamino-6-(5'-phosphoribosylamino)-4-pyrimidineone  (cytosol)
   Genes: BT_2416

7. 2,5-Diamino-6-hydroxy-4-(5-phosphoribosylamino)-pyrimidine 2-aminohydrolase, EC 3.5.4.26
   H2O + H+ + 2,5-Diamino-6-(5'-phosphoribosylamino)-4-pyrimidineone → NH3 + 5-Amino-6--5-phosphoribosylaminouracil  (cytosol)
   Genes: BT_3728

8. 5-amino-6-(5-phosphoribitylamino)uracil:NADP+ 1'-oxidoreductase, EC 1.1.1.193
   NADP + 5-Amino-6--5-phosphoribitylaminouracil ⇌ NADPH + H+ + 5-Amino-6--5-phosphoribosylaminouracil  (cytosol)
   Genes: BT_3728

9. pyrimidine phosphatase, EC 3.1.3.-, 3.1.3.104
   H2O + 5-Amino-6--5-phosphoribitylaminouracil → Phosphate + 4--1-D-Ribitylamino-5-aminouracil  (cytosol)

Subsystem: Riboflavin metabolism